One subsystem of Gut microbiome atlas model msp_0687, a genome-scale metabolic model of Prevotella sp. UBA630 (metagenomic species pangenome msp_0687): 17 reactions.
The model file names no subsystems; reactions are grouped by the subsystem or pathway that their identifiers have in BiGG, VMH, KEGG or MetaCyc, so a group may be only a fragment of its pathway.

1. 2-Oxoglutaramate amidohydrolase, EC 3.5.1.3
   H2O + 2-Oxoglutaramate => NH3 + 2-Oxoglutarate  (cytosol)

2. L-Glutamate:NADP+ oxidoreductase (transaminating), EC 1.4.1.13
   NADPH + 2-Oxoglutarate + L-Glutamine + H+ => NADP + 2 L-Glutamate  (cytosol)

3. L-Glutamate:ammonia ligase (ADP-forming), EC 6.3.1.2
   ATP + NH3 + L-Glutamate => ADP + Phosphate + L-Glutamine + H+  (cytosol)

4. L-Glutamine amidohydrolase, EC 3.5.1.2, 3.5.1.38, 6.3.5.5
   H2O + L-Glutamine => NH3 + L-Glutamate  (cytosol)

5. L-Aspartate:2-oxoglutarate aminotransferase, EC 2.6.1.1
   2-Oxoglutarate + L-Aspartate <=> L-Glutamate + Oxaloacetate  (cytosol)

6. 4-Aminobutanoate:2-oxoglutarate aminotransferase, EC 2.6.1.19
   2-Oxoglutarate + GABA <=> L-Glutamate + 4-Oxobutanoate  (cytosol)

7. L-aspartate:L-glutamine amido-ligase (AMP-forming), EC 6.3.5.4
   H2O + ATP + L-Aspartate + L-Glutamine => PPi + AMP + L-Glutamate + L-Asparagine  (cytosol)

8. L-Asparagine amidohydrolase, EC 3.5.1.1, 3.5.1.38
   H2O + L-Asparagine => NH3 + L-Aspartate  (cytosol)

9. L-Aspartic acid:oxygen oxidoreductase (deaminating), EC 1.4.3.2, 1.4.3.16
   H2O + O2 + L-Aspartate => NH3 + H2O2 + Oxaloacetate  (cytosol)

10. L-Aspartate:ammonia ligase (AMP-forming), EC 6.3.1.1
   ATP + NH3 + L-Aspartate => PPi + AMP + L-Asparagine  (cytosol)

11. L-Aspartate racemase, EC 5.1.1.13
   L-Aspartate <=> D-Aspartate  (cytosol)

12. L-Citrulline:L-aspartate ligase (AMP-forming), EC 6.3.4.5
   ATP + L-Aspartate + Citrulline <=> PPi + AMP + L-Argininosuccinate  (cytosol)

13. N-(L-Argininosuccinate) arginie-lyase, EC 4.3.2.1
   L-Argininosuccinate => L-Arginine + Fumarate  (cytosol)

14. L-Glutamine:D-fructose-6-phosphate aminotransferase (hexose, EC 2.6.1.16
   L-Glutamine + D-fructose-6-phosphate => L-Glutamate + D-Glucosamine phosphate  (cytosol)

15. L-Glutamate:NADP+ oxidoreductase (deaminating), EC 1.4.1.3, 1.4.1.4
   NADPH + NH3 + 2-Oxoglutarate + H+ => H2O + NADP + L-Glutamate  (cytosol)

16. 2-Oxosuccinamate amidohydrolase, EC 3.5.1.3
   H2O + 2-Oxosuccinamate => NH3 + Oxaloacetate  (cytosol)

17. L-Alanine:glyoxylate aminotransferase, EC 2.6.1.44
   L-Alanine + Glyoxalate <=> Pyruvate + Glycine  (cytosol)

Subsystem: Alanine, aspartate and glutamate metabolism